Fatty acid elongation in Apilactobacillus kunkeei EFB6
Subsystem of Lactobacillus kunkeei EFB6 (Tjmoutinho/Lactobacillus), a genome-scale metabolic model of Apilactobacillus kunkeei EFB6. It holds 6 reactions and 1 gene.
The model file names no subsystems; reactions are grouped by the subsystem or pathway that their identifiers have in BiGG, VMH, KEGG or MetaCyc, so a group may be only a fragment of its pathway.

1. Hexanoyl-CoA:acetyl-CoA C-acyltransferase (rxn03248_c), EC 2.3.1.16
   Acetyl-CoA + Hexanoyl-CoA ⇌ CoA + 3-Oxooctanoyl-CoA  (cytosol)
   Genes: 1419324_._3_._peg_._247

2. Octanoyl-CoA:acetyl-CoA C-acyltransferase (rxn02680_c), EC 2.3.1.16
   Acetyl-CoA + Octanoyl-CoA ⇌ CoA + 3-Oxodecanoyl-CoA  (cytosol)
   Genes: 1419324_._3_._peg_._247

3. myristoyl-CoA:acetylCoA C-myristoyltransferase (rxn02804_c), EC 2.3.1.155, 2.3.1.16
   Acetyl-CoA + Myristoyl-CoA ⇌ CoA + 3-Oxopalmitoyl-CoA  (cytosol)
   Genes: 1419324_._3_._peg_._247

4. Decanoyl-CoA:acetyl-CoA C-acyltransferase (rxn03243_c), EC 2.3.1.16
   Acetyl-CoA + Decanoyl-CoA ⇌ CoA + 3-Oxododecanoyl-CoA  (cytosol)
   Genes: 1419324_._3_._peg_._247

5. butanoyl-CoA:acetyl-CoA C-butanoyltransferase (rxn00874_c), EC 2.3.1.16, 2.3.1.9
   Acetyl-CoA + Butyryl-CoA ⇌ CoA + 3-Oxohexanoyl-CoA  (cytosol)
   Genes: 1419324_._3_._peg_._247 or 1419324_._3_._peg_._247

6. Lauroyl-CoA:acetyl-CoA C-acyltransferase (rxn06510_c), EC 2.3.1.16
   Acetyl-CoA + Lauroyl-CoA ⇌ CoA + 3-Oxotetradecanoyl-CoA  (cytosol)
   Genes: 1419324_._3_._peg_._247